One subsystem of Saha2011- Genome-scale metabolic network of Zea mays (iRS1563) (LucianaMartins26/DielModels), a genome-scale metabolic model of Zea mays: 4 reactions and 2 genes.
The model file names no subsystems; reactions are grouped by the subsystem or pathway that their identifiers have in BiGG, VMH, KEGG or MetaCyc, so a group may be only a fragment of its pathway.

1. propanoyl-CoA:glyoxylate C-propanoyltransferase (thioester-hydrolysing, 2-carboxyethyl-forming); 2-hydroxyglutarate glyoxylate-lyase (CoA-propanoylating)
   CoA Day + 2-Hydroxyglutarate Day <=> H2O Day + Glyoxylate Day + Propanoyl-CoA Day  (cytoplasm Day)
   Genes: LOC100273486

2. Itaconate:CoA ligase (ADP-forming)
   ATP Day + CoA Day + Itaconate Day <=> ADP Day + Orthophosphate Day + H+ Day + Itaconyl-CoA Day  (cytoplasm Day)
   Genes: LOC100381522

3. propanoyl-CoA:glyoxylate C-propanoyltransferase (thioester-hydrolysing, 2-carboxyethyl-forming); 2-hydroxyglutarate glyoxylate-lyase (CoA-propanoylating)
   2-Hydroxyglutarate Night + CoA Night <=> H2O Night + Glyoxylate Night + Propanoyl-CoA Night  (cytoplasm Night)

4. Itaconate:CoA ligase (ADP-forming)
   Itaconate Night + ATP Night + CoA Night <=> Itaconyl-CoA Night + ADP Night + Orthophosphate Night + H+ Night  (cytoplasm Night)

Genes: LOC100273486, LOC100381522

Subsystem: C5-Branched dibasic acid metabolism